Cecum.out.p_ctg.gfa.seq.fa.len.circular.fa.085 (ParkinsonLab/ChickenGIT_modeling): adenosine nucleotides degradation II
Organism: an organism or community that the file does not name
11 reactions and 2 genes.

reaction | equation | compartment | EC | gene rule | PMID
rxn01138_c0: Adenosine:phosphate alpha-D-ribosyltransferase | Phosphate + Adenosine <=> Ribose 1-phosphate + Adenine | cytosol | 2.4.2.1 | Cecum_out_p_ctg_gfa_seq_fa_len_circular__1308164_1308856 | -
rxn01859_c0: Deoxyadenosine:orthophosphate ribosyltransferase | Phosphate + Deoxyadenosine <=> Adenine + deoxyribose-1-phosphate | cytosol | 2.4.2.1 | Cecum_out_p_ctg_gfa_seq_fa_len_circular__1308164_1308856 | -
rxn01446_c0: Deoxyguanosine:orthophosphate ribosyltransferase | Phosphate + Deoxyguanosine <=> deoxyribose-1-phosphate + Guanine | cytosol | 2.4.2.2, 2.4.2.4 | Cecum_out_p_ctg_gfa_seq_fa_len_circular__1308164_1308856 or Cecum_out_p_ctg_gfa_seq_fa_len_circular__179641_180879 | -
rxn01548_c0: guanosine:phosphate alpha-D-ribosyltransferase | Phosphate + Guanosine <=> Ribose 1-phosphate + Guanine | cytosol | 2.4.2.1 | Cecum_out_p_ctg_gfa_seq_fa_len_circular__1308164_1308856 | -
rxn01358_c0: inosine:phosphate alpha-D-ribosyltransferase | Phosphate + Inosine <=> Ribose 1-phosphate + HYXN | cytosol | 2.4.2.1 | Cecum_out_p_ctg_gfa_seq_fa_len_circular__1308164_1308856 | -
rxn01985_c0: Deoxyinosine:orthophosphate ribosyltransferase | Phosphate + Deoxyinosine <=> deoxyribose-1-phosphate + HYXN | cytosol | 2.4.2.2, 2.4.2.4 | Cecum_out_p_ctg_gfa_seq_fa_len_circular__1308164_1308856 or Cecum_out_p_ctg_gfa_seq_fa_len_circular__179641_180879 | -
rxn01799_c0: deoxyuridine:orthophosphate 2-deoxy-D-ribosyltransferase | Phosphate + Deoxyuridine <=> Uracil + deoxyribose-1-phosphate | cytosol | 2.4.2.2, 2.4.2.4 | Cecum_out_p_ctg_gfa_seq_fa_len_circular__1308164_1308856 or Cecum_out_p_ctg_gfa_seq_fa_len_circular__179641_180879 | -
rxn01684_c0: purine-nucleoside:phosphate ribosyltransferase | Phosphate + Nebularine <=> Ribose 1-phosphate + Purine | cytosol | 2.4.2.1 | Cecum_out_p_ctg_gfa_seq_fa_len_circular__1308164_1308856 | -
rxn01646_c0: N-Ribosylnicotinamide:orthophosphate ribosyltransferase | Phosphate + N-Ribosylnicotinamide => H+ + Ribose 1-phosphate + Nicotinamide | cytosol | 2.4.2.1 | Cecum_out_p_ctg_gfa_seq_fa_len_circular__1308164_1308856 | -
rxn01647_c0: Nicotinate D-ribonucleoside:orthophosphate ribosyltransferase | Phosphate + Nicotinate D-ribonucleoside => H+ + Ribose 1-phosphate + Niacin | cytosol | 2.4.2.1 | Cecum_out_p_ctg_gfa_seq_fa_len_circular__1308164_1308856 | -
rxn01649_c0: Xanthosine:orthophosphate ribosyltransferase | Phosphate + Xanthosine => Ribose 1-phosphate + XAN | cytosol | 2.4.2.1 | Cecum_out_p_ctg_gfa_seq_fa_len_circular__1308164_1308856 | -